Folate biosynthesis in an organism or community that the file does not name
Subsystem of ThominisUnknown (maureencarey/paradigm), a genome-scale metabolic model of an organism or community that the file does not name. It holds 3 reactions and 1 gene.
The model file names no subsystems; reactions are grouped by the subsystem or pathway that their identifiers have in BiGG, VMH, KEGG or MetaCyc, so a group may be only a fragment of its pathway.

reaction | equation | compartment | EC | gene rule | PMID
DHFOR: Dihydrofolate:NAD+ oxidoreductase | Folate + H+ + NADH -> 7,8-Dihydrofolate + NAD+ | cytosol | 1.5.1.3 | THOM_1340-t26_1-p1 | -
THFOR1: 5,6,7,8-Tetrahydrofolate:NAD+ oxidoreductase | Folate + 2 H+ + 2 NADH -> 2 NAD+ + 5,6,7,8-Tetrahydrofolate | cytosol | 1.5.1.3 | THOM_1340-t26_1-p1 | -
THFOR2: 5,6,7,8-Tetrahydrofolate:NADP+ oxidoreductase | Folate + 2 H+ + 2 NADPH -> 2 NADP+ + 5,6,7,8-Tetrahydrofolate | cytosol | 1.5.1.3 | THOM_1340-t26_1-p1 | -